Pathway: Monobactam biosynthesis - Klebsiella pneumoniae subsp. pneumoniae KPNIH27
KEGG pathway kpz00261
Organism: Klebsiella pneumoniae subsp. pneumoniae KPNIH27 (Prokaryotes > Bacteria > Enterobacteria > Klebsiella)
Genes are placed on KEGG's reference pathway by orthology. The organism may not use every step.
Only part of this genome's gene assignments is listed here.
Class: Metabolism > Biosynthesis of other secondary metabolites

Reactions:
- L-Aspartate => 4-Phospho-L-aspartate. ATP + L-Aspartate <=> ADP + 4-Phospho-L-aspartate (R00480, EC 2.7.2.4). Catalysed by aspartate kinase: KPNIH27_01340; bifunctional aspartokinase / homoserine dehydrogenase 1: thrA (KPNIH27_03520); bifunctional aspartokinase / homoserine dehydrogenase 2: metL (KPNIH27_00465).
- Sulfate => Adenylyl sulfate. ATP + Sulfate <=> Diphosphate + Adenylyl sulfate (R00529, EC 2.7.7.4). Catalysed by sulfate adenylyltransferase subunit 1: cysN (KPNIH27_20230).

Other genes on the map:
- KPNIH27_13075: aspartate-semialdehyde dehydrogenase [K00133; EC 1.2.1.11]
- KPNIH27_23605: aspartate-semialdehyde dehydrogenase [K00133; EC 1.2.1.11]
